One subsystem of KBase model GCF_000145035.1, a genome-scale metabolic model of Butyrivibrio proteoclasticus B316: 13 reactions and 26 genes.
The model file names no subsystems; reactions are grouped by the subsystem or pathway that their identifiers have in BiGG, VMH, KEGG or MetaCyc, so a group may be only a fragment of its pathway.

1. maltose glucohydrolase, EC 3.2.1.20
   H2O + Maltose → 2 D-Glucose  (cytosol)
   Genes: (BPR_RS00930 and BPR_RS14515 and BPR_RS00725) or (BPR_RS16055 and BPR_RS19580)

2. Amylomaltase (maltotetraose), EC 2.4.1.25, 2.4.1.8, 3.2.1.20
   Maltose + Maltotetraose ⇌ D-Glucose + Maltopentaose  (cytosol)
   Genes: BPR_RS12280

3. Amylomaltase (maltopentaose), EC 2.4.1.25, 2.4.1.8, 3.2.1.20
   Maltose + Maltopentaose ⇌ D-Glucose + Maltohexaose  (cytosol)
   Genes: BPR_RS12280

4. Amylomaltase (maltotriose), EC 2.4.1.25, 2.4.1.8, 3.2.1.20
   Maltose + Amylotriose ⇌ D-Glucose + Maltotetraose  (cytosol)
   Genes: BPR_RS12280

5. Maltose alpha-D-glucosylmutase, EC 5.4.99.16
   Maltose ⇌ TRHL  (cytosol)
   Genes: BPR_RS03735

6. cellobiose glucohydrolase, EC 3.2.1.21
   H2O + CELB → 2 beta-D-Glucose  (cytosol)
   Genes: BPR_RS16150 and BPR_RS00740 and BPR_RS10610 and BPR_RS04345 and BPR_RS10615 and BPR_RS03565 and BPR_RS10605 and BPR_RS00970

7. beta-D-Glucose 1-phosphate 1,6-phosphomutase, EC 5.4.2.6
   beta-D-Glucose 1-phosphate ⇌ beta-D-Glucose 6-phosphate  (cytosol)
   Genes: BPR_RS04690

8. Sucrose 6-phosphate fructohydrolase, EC 3.2.1.26
   H2O + 6-Phosphosucrose ⇌ D-glucose-6-phosphate + D-Fructose  (cytosol)
   Genes: BPR_RS08650 and BPR_RS09905

9. sucrose:phosphate alpha-D-glucosyltransferase, EC 2.4.1.7
   Phosphate + Sucrose ⇌ D-Fructose + Glucose-1-phosphate  (cytosol)
   Genes: BPR_RS11435

10. ATP:alpha-D-glucose-1-phosphate adenylyltransferase, EC 2.7.7.27
   ATP + Glucose-1-phosphate ⇌ PPi + ADPglucose  (cytosol)
   Genes: BPR_RS01520 and BPR_RS01515 and BPR_RS05355 and BPR_RS05360

11. CTP:alpha-D-glucose-1-phosphate cytidylyltransferase, EC 2.7.7.33
   CTP + Glucose-1-phosphate ⇌ PPi + CDP-glucose  (cytosol)
   Genes: BPR_RS05705 and BPR_RS05710 and BPR_RS12750

12. cellobiose glucohydrolase, EC 3.2.1.21, 3.2.1.74
   H2O + CELB → 2 D-Glucose  (cytosol)
   Genes: BPR_RS16150 and BPR_RS00740 and BPR_RS10610 and BPR_RS04345 and BPR_RS10615 and BPR_RS03565 and BPR_RS10605 and BPR_RS00970

13. UDPglucose:D-fructose-6-phosphate 2-alpha-D-glucosyltransferase, EC 2.4.1.14
   UDP + 6-Phosphosucrose → UDP-glucose + D-fructose-6-phosphate  (cytosol)

Subsystem: Starch and sucrose metabolism